# Tyrosine metabolism - Vibrio parahaemolyticus BB22OP
KEGG pathway vpb00350
Organism: Vibrio parahaemolyticus BB22OP (Prokaryotes > Bacteria > other Gammaproteobacteria > Vibrio)
The steps and any description are KEGG's general ones. This genome's genes are matched to them by orthology.
Class: Metabolism > Amino acid metabolism

## Tyrosine degradation, tyrosine => homogentisate (module M00044, complete in this genome)
1) L-Tyrosine <=> 3-(4-Hydroxyphenyl)pyruvate. L-Tyrosine + 2-Oxoglutarate <=> 3-(4-Hydroxyphenyl)pyruvate + L-Glutamate (R00734, EC 2.6.1.1, 2.6.1.57, 2.6.1.9). Catalysed by aspartate aminotransferase: VPBB_A0858; histidinol-phosphate aminotransferase: VPBB_1066; aromatic-amino-acid transaminase: VPBB_1741.
2) 3-(4-Hydroxyphenyl)pyruvate => Homogentisate. 3-(4-Hydroxyphenyl)pyruvate + Oxygen <=> Homogentisate + CO2 (R02521, EC 1.13.11.27). Catalysed by 4-hydroxyphenylpyruvate dioxygenase: VPBB_1271.
3) Homogentisate => 4-Maleylacetoacetate. Homogentisate + Oxygen <=> 4-Maleylacetoacetate (R02519, EC 1.13.11.5). Catalysed by homogentisate 1,2-dioxygenase: VPBB_1272.
4) 4-Maleylacetoacetate <=> 4-Fumarylacetoacetate (R03181, EC 5.2.1.2). Catalysed by maleylacetoacetate isomerase: VPBB_1274.
5) 4-Fumarylacetoacetate => Acetoacetate + Fumarate. Acetoacetate + Fumarate <=> 4-Fumarylacetoacetate + H2O (R01364, EC 3.7.1.2). Catalysed by fumarylacetoacetate (FAA) hydrolase: VPBB_1273.

## Further reactions
- 5-Carboxymethyl-2-hydroxymuconate <=> 5-Carboxy-2-oxohept-3-enedioate (R04379, EC 5.3.3.10). Catalysed by 5-carboxymethyl-2-hydroxymuconate isomerase: VPBB_0253.
- Succinate semialdehyde => Succinate. Succinate semialdehyde + NAD+ + H2O <=> Succinate + NADH + H+ (R00713, EC 1.2.1.16). Catalysed by succinate-semialdehyde dehydrogenase / glutarate-semialdehyde dehydrogenase: VPBB_2450, VPBB_1630.
- Succinate semialdehyde => Succinate. Succinate semialdehyde + NADP+ + H2O <=> Succinate + NADPH + H+ (R00714, EC 1.2.1.16, 1.2.1.79). Catalysed by succinate-semialdehyde dehydrogenase / glutarate-semialdehyde dehydrogenase: VPBB_2450, VPBB_1630.
- 3,4-Dihydroxyphenylethyleneglycol <=> 3,4-Dihydroxymandelaldehyde. 3,4-Dihydroxyphenylethyleneglycol + NAD+ <=> 3,4-Dihydroxymandelaldehyde + NADH + H+ (R04880, EC 1.1.1.1). Catalysed by S-(hydroxymethyl)glutathione dehydrogenase / alcohol dehydrogenase: VPBB_A0064; acetaldehyde dehydrogenase / alcohol dehydrogenase: VPBB_1956; alcohol dehydrogenase: VPBB_A0513.

## Modules complete in this genome
- Tyrosine degradation, tyrosine => homogentisate (M00044)
